# Biosynthesis of siderophore group nonribosomal peptides - Citrobacter sp. CRE-46
KEGG pathway cie01053
Organism: Citrobacter sp. CRE-46 (Prokaryotes > Bacteria > Enterobacteria > Citrobacter)
The steps and any description are KEGG's general ones. This genome's genes are matched to them by orthology.
Only part of this genome's gene assignments is listed here.
Class: Metabolism > Metabolism of terpenoids and polyketides

Reactions
* Chorismate <=> Isochorismate (R01717, EC 5.4.4.2). Catalysed by isochorismate synthase: AN232_23360; menaquinone-specific isochorismate synthase: AN232_12465.
* Isochorismate => (2S,3S)-2,3-Dihydro-2,3-dihydroxybenzoate. Isochorismate + H2O <=> (2S,3S)-2,3-Dihydro-2,3-dihydroxybenzoate + Pyruvate (R03037, EC 3.3.2.1). Catalysed by bifunctional isochorismate lyase / aryl carrier protein: AN232_23350.
* (2S,3S)-2,3-Dihydro-2,3-dihydroxybenzoate => 2,3-Dihydroxybenzoate. (2S,3S)-2,3-Dihydro-2,3-dihydroxybenzoate + NAD+ <=> 2,3-Dihydroxybenzoate + NADH + H+ (R01505, EC 1.3.1.28). Catalysed by 2,3-dihydro-2,3-dihydroxybenzoate dehydrogenase: AN232_23345.
* 2,3-Dihydroxybenzoate => Enterochelin. 6 ATP + 3 2,3-Dihydroxybenzoate + 3 L-Serine <=> Enterochelin + 6 AMP + 6 Diphosphate (R07644, EC 6.3.2.14). Catalysed by bifunctional isochorismate lyase / aryl carrier protein: AN232_23350; enterobactin synthetase component D / holo-[acyl-carrier protein] synthase: AN232_23415; 2,3-dihydroxybenzoate---[aryl-carrier protein] ligase: entE (AN232_23355); L-serine---[L-seryl-carrier protein] ligase: entF (AN232_23395).
* Isochorismate => Salicylate. Isochorismate <=> Salicylate + Pyruvate (R06602, EC 4.2.99.21). Catalysed by salicylate synthetase: ybtS (AN232_14395).

Other genes on the map
* ybtE (AN232_14350): yersiniabactin salicyl-AMP ligase [K04783; EC 6.3.2.-]
* irp2 (AN232_14370): yersiniabactin nonribosomal peptide synthetase [K04784]
* ybtU (AN232_14360): yersiniabactin synthetase, thiazolinyl reductase component [K04785]
* irp1 (AN232_14365): yersiniabactin nonribosomal peptide/polyketide synthase [K04786]
